One subsystem of bin.1.orig (franciscozorrilla/metaGEM), a genome-scale metabolic model of an organism or community that the file does not name: 82 reactions and 52 genes.
The model file names no subsystems; reactions are grouped by the subsystem or pathway that their identifiers have in BiGG, VMH, KEGG or MetaCyc, so a group may be only a fragment of its pathway.

reaction | equation | compartment | EC | gene rule | PMID
2  hydroxymethyl phenol transport inout via proton symport | H+ [extracellular space] + 2 Hydroxymethyl phenol [extracellular space] <=> H+ [cytosol] + 2 Hydroxymethyl phenol [cytosol] | several | - | - | -
2 Phosphoglycolate transport inout via proton symport | H+ [extracellular space] + 2-Phosphoglycolate [extracellular space] <=> 2-Phosphoglycolate [cytosol] + H+ [cytosol] | several | - | - | -
4 aminobenzoate extracellular to cytosol | 4-Aminobenzoate [extracellular space] <=> 4-Aminobenzoate [cytosol] | several | - | - | -
N-Acetyl-D-glucosamine transport via PEP:Pyr PTS | Phosphoenolpyruvate [cytosol] + N-Acetyl-D-glucosamine [extracellular space] => N-Acetyl-D-glucosamine 6-phosphate [cytosol] + Pyruvate [cytosol] | several | - | NODE_2602_length_1988_cov_2_619762 or NODE_5482_length_1325_cov_2_822835 | -
L-alanine transport via ABC system | ATP [cytosol] + H2O [cytosol] + L-Alanine [extracellular space] => ADP [cytosol] + L-Alanine [cytosol] + H+ [cytosol] + Phosphate [cytosol] | several | - | NODE_4985_length_1394_cov_1_934279 or NODE_799_length_4415_cov_2_849541 | -
AMP transport inout via proton symport | AMP [extracellular space] + H+ [extracellular space] <=> AMP [cytosol] + H+ [cytosol] | several | - | - | -
L-arabinose transport via ABC system | ATP [cytosol] + H2O [cytosol] + L-Arabinose [extracellular space] => ADP [cytosol] + L-Arabinose [cytosol] + H+ [cytosol] + Phosphate [cytosol] | several | 3.6.3.17 | NODE_3970_length_1578_cov_1_904793 | -
Arbutin transport via PEPPyr PTS | Phosphoenolpyruvate [cytosol] + Arbutin [extracellular space] => Arbutin 6-phosphate [cytosol] + Pyruvate [cytosol] | several | - | NODE_5482_length_1325_cov_2_822835 | -
L-aspartate transport via ABC system | ATP [cytosol] + H2O [cytosol] + L-Aspartate [extracellular space] => ADP [cytosol] + L-Aspartate [cytosol] + H+ [cytosol] + Phosphate [cytosol] | several | 3.6.3.21 | NODE_6944_length_1167_cov_2_565647 | -
L aspartate reversible transport via proton symport | L-Aspartate [extracellular space] + H+ [extracellular space] <=> L-Aspartate [cytosol] + H+ [cytosol] | several | - | NODE_1464_length_2870_cov_2_411368 | -
Calcium efflux  via ABC system | ATP [cytosol] + Calcium [cytosol] + H2O [cytosol] => ADP [cytosol] + H+ [cytosol] + Phosphate [cytosol] + Calcium [extracellular space] | several | 3.6.3, 3.6.3.8 | NODE_7506_length_1121_cov_1_909944 | -
Oligo-cellulose (6) transport via ABC system | ATP [cytosol] + H2O [cytosol] + Cellulose (n=6 repeating units) [extracellular space] => ADP [cytosol] + H+ [cytosol] + Phosphate [cytosol] + Cellulose (n=6 repeating units) [cytosol] | several | - | - | -
Citrulline reversible transport via proton symport | H+ [extracellular space] + L-Citrulline [extracellular space] <=> L-Citrulline [cytosol] + H+ [cytosol] | several | - | - | -
Cobalt transport via ABC system | ATP [cytosol] + H2O [cytosol] + Co2+ [extracellular space] => ADP [cytosol] + Co2+ [cytosol] + H+ [cytosol] + Phosphate [cytosol] | several | - | NODE_4465_length_1480_cov_2_265965 or NODE_8409_length_1057_cov_1_773453 or (NODE_3693_length_1641_cov_2_629256 and NODE_4465_length_1480_cov_2_265965 and NODE_4985_length_1394_cov_1_934279) | -
Copper transport via ABC system | ATP [cytosol] + H2O [cytosol] + Cu2+ [extracellular space] => ADP [cytosol] + Cu2+ [cytosol] + H+ [cytosol] + Phosphate [cytosol] | several | 3.6.3.4 | - | -
Cys Gly transport in via symport | Cys-Gly [extracellular space] + H+ [extracellular space] => Cys-Gly [cytosol] + H+ [cytosol] | several | - | - | -
D-alanine transport via proton symport | D-Alanine [extracellular space] + H+ [extracellular space] <=> D-Alanine [cytosol] + H+ [cytosol] | several | - | NODE_1529_length_2779_cov_2_536711 or NODE_2562_length_2005_cov_2_041026 or NODE_3384_length_1718_cov_2_216476 | -
Dextrin transport in via proton symport | H+ [extracellular space] + Dextrin [extracellular space] => H+ [cytosol] + Dextrin [cytosol] | several | - | - | -
D-serine transport via proton symport | H+ [extracellular space] + D-Serine [extracellular space] <=> H+ [cytosol] + D-Serine [cytosol] | several | - | NODE_2562_length_2005_cov_2_041026 | -
Iron (II) transport via ABC system | ATP [cytosol] + H2O [cytosol] + Fe2+ [extracellular space] => ADP [cytosol] + Fe2+ [cytosol] + H+ [cytosol] + Phosphate [cytosol] | several | - | NODE_4405_length_1492_cov_2_185804 | -
Ferric iron uptake, plasma membrane | Fe3+ [extracellular space] => Fe3+ [cytosol] | several | - | - | -
D-fructose transport via PEP:Pyr PTS | Phosphoenolpyruvate [cytosol] + D-Fructose [extracellular space] => D-Fructose 1-phosphate [cytosol] + Pyruvate [cytosol] | several | - | NODE_5839_length_1280_cov_2_243265 or (NODE_5482_length_1325_cov_2_822835 and NODE_5839_length_1280_cov_2_243265) or (NODE_5482_length_1325_cov_2_822835 and NODE_778_length_4491_cov_2_395401) | -
D-galactose transport via ABC system | ATP [cytosol] + H2O [cytosol] + D-Galactose [extracellular space] => ADP [cytosol] + D-Galactose [cytosol] + H+ [cytosol] + Phosphate [cytosol] | several | 3.6.3.17 | NODE_3970_length_1578_cov_1_904793 and NODE_7346_length_1133_cov_2_657699 | -
Galactitol transport via PEP:Pyr PTS | Phosphoenolpyruvate [cytosol] + Galactitol [extracellular space] => Galactitol 1-phosphate [cytosol] + Pyruvate [cytosol] | several | - | NODE_1074_length_3509_cov_2_835553 | -
D-galacturonate transport via proton symport, reversible | D-Galacturonate [extracellular space] + H+ [extracellular space] <=> D-Galacturonate [cytosol] + H+ [cytosol] | several | - | - | -
D-glucosamine transport via PEP:Pyr PTS | Phosphoenolpyruvate [cytosol] + D-Glucosamine [extracellular space] => D-Glucosamine 6-phosphate [cytosol] + Pyruvate [cytosol] | several | - | NODE_5482_length_1325_cov_2_822835 or (NODE_2134_length_2245_cov_1_939726 and NODE_7708_length_1106_cov_1_542341 and NODE_778_length_4491_cov_2_395401) | -
D-glucose transport via PEP:Pyr PTS | Phosphoenolpyruvate [cytosol] + D-Glucose [extracellular space] => D-Glucose 6-phosphate [cytosol] + Pyruvate [cytosol] | several | - | NODE_5482_length_1325_cov_2_822835 or NODE_8756_length_1033_cov_2_267894 or (NODE_2134_length_2245_cov_1_939726 and NODE_7708_length_1106_cov_1_542341 and NODE_778_length_4491_cov_2_395401) | -
D-glucuronate transport via proton symport, reversible | D-Glucuronate [extracellular space] + H+ [extracellular space] <=> D-Glucuronate [cytosol] + H+ [cytosol] | several | - | - | -
L-glutamine transport via ABC system | ATP [cytosol] + H2O [cytosol] + L-Glutamine [extracellular space] => ADP [cytosol] + L-Glutamine [cytosol] + H+ [cytosol] + Phosphate [cytosol] | several | 3.6.3.21 | NODE_1556_length_2742_cov_2_067734 | -
L-glutamate transport via ABC system | ATP [cytosol] + H2O [cytosol] + L-Glutamate [extracellular space] => ADP [cytosol] + L-Glutamate [cytosol] + H+ [cytosol] + Phosphate [cytosol] | several | 3.6.3.21 | NODE_6944_length_1167_cov_2_565647 or (NODE_1556_length_2742_cov_2_067734 and NODE_8628_length_1041_cov_3_154158) | -
L glutamate transport via proton symport  reversible | L-Glutamate [extracellular space] + H+ [extracellular space] <=> L-Glutamate [cytosol] + H+ [cytosol] | several | - | NODE_1464_length_2870_cov_2_411368 | -
Na+/glutamate symport | L-Glutamate [extracellular space] + Sodium [extracellular space] => L-Glutamate [cytosol] + Sodium [cytosol] | several | - | NODE_1464_length_2870_cov_2_411368 or NODE_687_length_4895_cov_2_893595 | -
Glycine betaine transport via ABC system | ATP [cytosol] + H2O [cytosol] + Glycine betaine [extracellular space] => ADP [cytosol] + Glycine betaine [cytosol] + H+ [cytosol] + Phosphate [cytosol] | several | - | NODE_1367_length_3023_cov_2_996968 | -
Glycine betaine transport via proton symport, reversible | Glycine betaine [extracellular space] + H+ [extracellular space] <=> Glycine betaine [cytosol] + H+ [cytosol] | several | - | - | -
Hexadecanoate transport via proton symport | H+ [periplasm] + Hexadecanoate (n-C16:0) [periplasm] => H+ [cytosol] + Hexadecanoate (n-C16:0) [cytosol] | several | - | - | -
L-histidine transport via ABC system | ATP [cytosol] + H2O [cytosol] + L-Histidine [extracellular space] => ADP [cytosol] + H+ [cytosol] + L-Histidine [cytosol] + Phosphate [cytosol] | several | 3.6.3.21 | NODE_1556_length_2742_cov_2_067734 | -
Ydroxyphenylacetate transport in via proton symporter | H+ [extracellular space] + 4-Hydroxyphenylacetate [extracellular space] <=> H+ [cytosol] + 4-Hydroxyphenylacetate [cytosol] | several | - | - | -
Hydroquinone transport inout via proton symport | H+ [extracellular space] + Hydroquinone [extracellular space] <=> H+ [cytosol] + Hydroquinone [cytosol] | several | - | - | -
L-isoleucine transport via ABC system | ATP [cytosol] + H2O [cytosol] + L-Isoleucine [extracellular space] => ADP [cytosol] + H+ [cytosol] + L-Isoleucine [cytosol] + Phosphate [cytosol] | several | - | NODE_4985_length_1394_cov_1_934279 or NODE_799_length_4415_cov_2_849541 | -
Inositol transport in via proton symport | H+ [extracellular space] + Myo-Inositol [extracellular space] <=> H+ [cytosol] + Myo-Inositol [cytosol] | several | - | - | -
L-leucine transport via ABC system | ATP [cytosol] + H2O [cytosol] + L-Leucine [extracellular space] => ADP [cytosol] + H+ [cytosol] + L-Leucine [cytosol] + Phosphate [cytosol] | several | - | NODE_4985_length_1394_cov_1_934279 or NODE_799_length_4415_cov_2_849541 | -
Maltose transport via ABC system | ATP [cytosol] + H2O [cytosol] + Maltose [extracellular space] => ADP [cytosol] + H+ [cytosol] + Maltose [cytosol] + Phosphate [cytosol] | several | 3.6.3.19 | NODE_4393_length_1494_cov_2_340514 | -
MAN1P transport inout via proton symport | H+ [extracellular space] + D-Mannose 1-phosphate [extracellular space] <=> H+ [cytosol] + D-Mannose 1-phosphate [cytosol] | several | - | - | -
D-mannose transport via PEP:Pyr PTS | Phosphoenolpyruvate [cytosol] + D-Mannose [extracellular space] => D-Mannose 6-phosphate [cytosol] + Pyruvate [cytosol] | several | - | NODE_5482_length_1325_cov_2_822835 or (NODE_2134_length_2245_cov_1_939726 and NODE_7708_length_1106_cov_1_542341 and NODE_778_length_4491_cov_2_395401) | -
L-methionine transport via ABC system | ATP [cytosol] + H2O [cytosol] + L-Methionine [extracellular space] => ADP [cytosol] + H+ [cytosol] + L-Methionine [cytosol] + Phosphate [cytosol] | several | - | NODE_1375_length_3008_cov_2_492381 or (NODE_2927_length_1857_cov_2_895671 and NODE_6116_length_1248_cov_2_210394) or (NODE_414_length_6924_cov_2_616975 and NODE_6116_length_1248_cov_2_210394) | -
Magnesium transport via ABC system | ATP [cytosol] + H2O [cytosol] + Magnesium [extracellular space] => ADP [cytosol] + H+ [cytosol] + Magnesium [cytosol] + Phosphate [cytosol] | several | 3.6.3.2 | NODE_1609_length_2686_cov_2_341695 | -
Magnesium transport in/out via permease (no H+) | Magnesium [extracellular space] => Magnesium [cytosol] | several | - | NODE_3941_length_1585_cov_2_836601 | -
Mannitol transport via PEP:Pyr PTS | Phosphoenolpyruvate [cytosol] + D-Mannitol [extracellular space] => D-Mannitol 1-phosphate [cytosol] + Pyruvate [cytosol] | several | - | NODE_1277_length_3136_cov_2_740669 or NODE_6331_length_1225_cov_2_353846 or (NODE_1277_length_3136_cov_2_740669 and NODE_5482_length_1325_cov_2_822835) | -
Manganese transport in via proton symport | H+ [extracellular space] + Mn2+ [extracellular space] => H+ [cytosol] + Mn2+ [cytosol] | several | - | NODE_4515_length_1472_cov_1_795342 | -
Molybdate transport via ABC system | ATP [cytosol] + H2O [cytosol] + Molybdate [extracellular space] => ADP [cytosol] + H+ [cytosol] + Molybdate [cytosol] + Phosphate [cytosol] | several | 3.6.3.29 | NODE_1367_length_3023_cov_2_996968 | -
NADH: quinone oxidoreductas, NQR-type | 4 H+ [cytosol] + Sodium [cytosol] + NADH [cytosol] + Ubiquinone-8 [cytosol] => NAD+ [cytosol] + Ubiquinol-8 [cytosol] + 3 H+ [periplasm] + Sodium [periplasm] | several | - | - | -
Sodium proton antiporter (H:NA is 2) | Sodium [cytosol] + 2 H+ [extracellular space] => 2 H+ [cytosol] + Sodium [extracellular space] | several | - | NODE_2734_length_1934_cov_1_673230 | -
Nitrite transport in via proton symport, reversible | H+ [extracellular space] + Nitrite [extracellular space] <=> H+ [cytosol] + Nitrite [cytosol] | several | - | - | -
O-antigen unit (O5) translocase | H+ [periplasm] + Undecaprenyl diphosphate galactose-rhamnose-mannose-abequose-acetyl [cytosol] => H+ [cytosol] + Undecaprenyl diphosphate galactose-rhamnose-mannose-abequose-acetyl [periplasm] | several | - | - | -
O-antigen unit (O5) translocase | Undecaprenyl diphosphate galactose-rhamnose-mannose-abequose-acetyl [periplasm] => Undecaprenyl diphosphate galactose-rhamnose-mannose-abequose-acetyl [extracellular space] | several | - | - | -
Octadecanoate transport via proton symport | H+ [periplasm] + Octadecanoate (n-C18:0) [periplasm] => H+ [cytosol] + Octadecanoate (n-C18:0) [cytosol] | several | - | - | -
Octadecenoate transport via proton symport | H+ [periplasm] + Octadecenoate (n-C18:1) [periplasm] => H+ [cytosol] + Octadecenoate (n-C18:1) [cytosol] | several | - | - | -
Pdima translocase | Phthiocerol dimycocerosate A (Mtb) [cytosol] => Phthiocerol dimycocerosate A (Mtb) [extracellular space] | several | - | - | -
L phenylalanine reversible transport via proton symport | H+ [extracellular space] + L-Phenylalanine [extracellular space] <=> H+ [cytosol] + L-Phenylalanine [cytosol] | several | - | - | -
Phosphate transport via ABC system | ATP [cytosol] + H2O [cytosol] + Phosphate [extracellular space] => ADP [cytosol] + H+ [cytosol] + 2 Phosphate [cytosol] | several | 3.6.3.27 | NODE_4736_length_1435_cov_2_077536 or (NODE_1712_length_2565_cov_2_395219 and NODE_4736_length_1435_cov_2_077536) | -
Phosphate transport in/out via three Na+ symporter | 3 Sodium [extracellular space] + Phosphate [extracellular space] => 3 Sodium [cytosol] + Phosphate [cytosol] | several | - | NODE_2434_length_2073_cov_1_980178 | -
L-proline transport via ABC system | ATP [cytosol] + H2O [cytosol] + L-Proline [extracellular space] => ADP [cytosol] + H+ [cytosol] + Phosphate [cytosol] + L-Proline [cytosol] | several | - | NODE_1367_length_3023_cov_2_996968 or NODE_7961_length_1086_cov_1_875849 | -
D-ribose transport via ABC system | ATP [cytosol] + H2O [cytosol] + D-Ribose [extracellular space] => ADP [cytosol] + H+ [cytosol] + Phosphate [cytosol] + D-Ribose [cytosol] | several | 3.6.3.17 | NODE_3970_length_1578_cov_1_904793 or (NODE_1399_length_2962_cov_2_539732 and NODE_665_length_4995_cov_2_285830) | -
Ferredoxin:NAD oxidoreductase ( 2 protons traslocation) | 3 H+ [cytosol] + NAD+ [cytosol] + Ferredoxin (reduced form 4:2) [cytosol] => NADH [cytosol] + 2 H+ [extracellular space] + Ferredoxin (oxidized form 4:2) [cytosol] | several | - | NODE_7684_length_1108_cov_1_633428 | -
Salicin transport via PEP:Pyr PTS | Phosphoenolpyruvate [cytosol] + Salicin [extracellular space] => Pyruvate [cytosol] + Salicin 6-phosphate [cytosol] | several | - | NODE_5482_length_1325_cov_2_822835 | -
SKMt2 | H+ [extracellular space] + Shikimate [extracellular space] <=> H+ [cytosol] + Shikimate [cytosol] | several | - | - | -
Sulfate transport in via proton symport | H+ [extracellular space] + Sulfate [extracellular space] => H+ [cytosol] + Sulfate [cytosol] | several | - | NODE_761_length_4562_cov_2_584646 | -
Sulfur diffusion | Sulfur [extracellular space] <=> Sulfur [cytosol] | several | - | none (spontaneous) | -
Sucrose transport via PEP:Pyr PTS | Phosphoenolpyruvate [cytosol] + Sucrose [extracellular space] => Pyruvate [cytosol] + Sucrose 6-phosphate [cytosol] | several | - | NODE_5482_length_1325_cov_2_822835 | -
Sulfate transport via ABC system | ATP [cytosol] + H2O [cytosol] + Sulfate [extracellular space] => ADP [cytosol] + H+ [cytosol] + Phosphate [cytosol] + Sulfate [cytosol] | several | 3.6.3.25 | NODE_1367_length_3023_cov_2_996968 or NODE_761_length_4562_cov_2_584646 or (NODE_7895_length_1090_cov_2_266667 and NODE_9077_length_1014_cov_1_992701) or (NODE_5779_length_1286_cov_2_020309 and NODE_7895_length_1090_cov_2_266667 and NODE_9077_length_1014_cov_1_992701) | -
Tartrate/succinate antiporter | Succinate [cytosol] + L-tartrate [extracellular space] <=> L-tartrate [cytosol] + Succinate [extracellular space] | several | - | - | -
Trehalose transport via PEP:Pyr PTS | Phosphoenolpyruvate [cytosol] + Trehalose [extracellular space] => Pyruvate [cytosol] + Alpha,alpha'-Trehalose 6-phosphate [cytosol] | several | 2.7.1.69 | NODE_5482_length_1325_cov_2_822835 | -
Thiosulfate transport via ABC system | ATP [cytosol] + H2O [cytosol] + Thiosulfate [extracellular space] => ADP [cytosol] + H+ [cytosol] + Phosphate [cytosol] + Thiosulfate [cytosol] | several | 3.6.3.25 | NODE_1367_length_3023_cov_2_996968 or NODE_761_length_4562_cov_2_584646 or (NODE_7895_length_1090_cov_2_266667 and NODE_9077_length_1014_cov_1_992701) or (NODE_5779_length_1286_cov_2_020309 and NODE_7895_length_1090_cov_2_266667 and NODE_9077_length_1014_cov_1_992701) | -
Tetradecanoate transport via proton symport | H+ [periplasm] + Tetradecanoate (n-C14:0) [periplasm] => H+ [cytosol] + Tetradecanoate (n-C14:0) [cytosol] | several | - | - | -
L tyrosine reversible transport via proton symport | H+ [extracellular space] + L-Tyrosine [extracellular space] <=> H+ [cytosol] + L-Tyrosine [cytosol] | several | - | - | -
Urate permease | H+ [extracellular space] + Urate [extracellular space] <=> H+ [cytosol] + Urate [cytosol] | several | - | - | -
L-valine transport via ABC system | ATP [cytosol] + H2O [cytosol] + L-Valine [extracellular space] => ADP [cytosol] + H+ [cytosol] + Phosphate [cytosol] + L-Valine [cytosol] | several | - | NODE_4985_length_1394_cov_1_934279 or NODE_799_length_4415_cov_2_849541 | -
Xanthine transport in via proton symport | H+ [extracellular space] + Xanthine [extracellular space] => H+ [cytosol] + Xanthine [cytosol] | several | - | NODE_5816_length_1283_cov_1_855863 | -
D-xylose transport in via proton symport | H+ [extracellular space] + D-Xylose [extracellular space] => H+ [cytosol] + D-Xylose [cytosol] | several | - | - | -
Zinc transport via ABC system | ATP [cytosol] + H2O [cytosol] + Zinc [extracellular space] => ADP [cytosol] + H+ [cytosol] + Phosphate [cytosol] + Zinc [cytosol] | several | 3.6.3.5 | NODE_1859_length_2436_cov_2_313734 or NODE_9083_length_1014_cov_1_462982 | -
Acetoin transport via ABC system | ATP [cytosol] + H2O [cytosol] + R Acetoin [extracellular space] => ADP [cytosol] + H+ [cytosol] + Phosphate [cytosol] + R Acetoin [cytosol] | several | - | NODE_1015_length_3686_cov_2_052052 and NODE_414_length_6924_cov_2_616975 | -
Acetoin efflux  via ABC system | ATP [cytosol] + H2O [cytosol] + R Acetoin [cytosol] => ADP [cytosol] + H+ [cytosol] + Phosphate [cytosol] + R Acetoin [extracellular space] | several | - | NODE_1015_length_3686_cov_2_052052 and NODE_414_length_6924_cov_2_616975 | -

Genes: NODE_2602_length_1988_cov_2_619762, NODE_5482_length_1325_cov_2_822835, NODE_1015_length_3686_cov_2_052052, NODE_414_length_6924_cov_2_616975, NODE_4985_length_1394_cov_1_934279, NODE_799_length_4415_cov_2_849541, NODE_3970_length_1578_cov_1_904793, NODE_6944_length_1167_cov_2_565647, NODE_1464_length_2870_cov_2_411368, NODE_7506_length_1121_cov_1_909944, NODE_4465_length_1480_cov_2_265965, NODE_8409_length_1057_cov_1_773453, NODE_3693_length_1641_cov_2_629256, NODE_1529_length_2779_cov_2_536711, NODE_2562_length_2005_cov_2_041026, NODE_3384_length_1718_cov_2_216476, NODE_4405_length_1492_cov_2_185804, NODE_5839_length_1280_cov_2_243265, NODE_778_length_4491_cov_2_395401, NODE_7346_length_1133_cov_2_657699, NODE_1074_length_3509_cov_2_835553, NODE_2134_length_2245_cov_1_939726, NODE_7708_length_1106_cov_1_542341, NODE_8756_length_1033_cov_2_267894, NODE_1556_length_2742_cov_2_067734, NODE_8628_length_1041_cov_3_154158, NODE_687_length_4895_cov_2_893595, NODE_1367_length_3023_cov_2_996968, NODE_4393_length_1494_cov_2_340514, NODE_1375_length_3008_cov_2_492381, NODE_2927_length_1857_cov_2_895671, NODE_6116_length_1248_cov_2_210394, NODE_1609_length_2686_cov_2_341695, NODE_3941_length_1585_cov_2_836601, NODE_1277_length_3136_cov_2_740669, NODE_6331_length_1225_cov_2_353846, NODE_4515_length_1472_cov_1_795342, NODE_2734_length_1934_cov_1_673230, NODE_4736_length_1435_cov_2_077536, NODE_1712_length_2565_cov_2_395219, NODE_2434_length_2073_cov_1_980178, NODE_7961_length_1086_cov_1_875849, NODE_1399_length_2962_cov_2_539732, NODE_665_length_4995_cov_2_285830, NODE_7684_length_1108_cov_1_633428, NODE_761_length_4562_cov_2_584646, NODE_7895_length_1090_cov_2_266667, NODE_9077_length_1014_cov_1_992701, NODE_5779_length_1286_cov_2_020309, NODE_5816_length_1283_cov_1_855863, NODE_1859_length_2436_cov_2_313734, NODE_9083_length_1014_cov_1_462982

Subsystem: Transport